A KEGG organism pathway
Organism: Chromobacterium sp. ATCC 53434 (Prokaryotes > Bacteria > Betaproteobacteria > Chromobacterium) (part 7 of 8)
The steps and any description are KEGG's general ones. This genome's genes are matched to them by orthology.

## Further reactions
  AMP <=> Adenine. AMP + Diphosphate <=> Adenine + 5-Phospho-alpha-D-ribose 1-diphosphate (R00190, EC 2.4.2.7). Catalysed by adenine phosphoribosyltransferase: CXB49_02420.
  3',5'-Cyclic AMP <=> AMP. 3',5'-Cyclic AMP + H2O <=> AMP (R00191, EC 3.1.4.53). Catalysed by 3',5'-cyclic-AMP phosphodiesterase: CXB49_01025.
  dATP <=> dADP. dATP + Pyruvate <=> dADP + Phosphoenolpyruvate (R01138, EC 2.7.1.40). Catalysed by pyruvate kinase: pyk.
  dADP <=> dAMP. ATP + dAMP <=> ADP + dADP (R01547, EC 2.7.4.3). Catalysed by adenylate kinase: CXB49_04860.
  dAMP <=> Deoxyadenosine. dAMP + H2O <=> Deoxyadenosine + Orthophosphate (R02088, EC 3.1.3.5, 3.1.3.89). Catalysed by 5'-nucleotidase: CXB49_06065; 5'-nucleotidase: CXB49_05245; 5'/3'-nucleotidase: CXB49_03015; 5'-nucleotidase: CXB49_10445, CXB49_22595; 5'-nucleotidase / UDP-sugar diphosphatase: ushA.
  Deoxyadenosine <=> Adenine. Deoxyadenosine + Orthophosphate <=> Adenine + 2-Deoxy-D-ribose 1-phosphate (R02557, EC 2.4.2.1). Catalysed by purine-nucleoside phosphorylase: deoD.
  ATP <=> dATP. ATP + Formate <=> dATP + CO2 + H2O (R11634, EC 1.1.98.6). Catalysed by ribonucleoside-triphosphate reductase (formate): CXB49_08885.
  L-Methionine <=> L-Methionine S-oxide. L-Methionine + Thioredoxin disulfide + H2O <=> L-Methionine S-oxide + Thioredoxin (R02025, EC 1.8.4.14). Catalysed by L-methionine (R)-S-oxide reductase: CXB49_09925, CXB49_10190.
  Cob(I)yrinate a,c diamide <=> Adenosyl cobyrinate a,c diamide. Cob(I)yrinate a,c diamide + ATP <=> Adenosyl cobyrinate a,c diamide + Triphosphate (R05220, EC 2.5.1.17). Catalysed by cob(I)alamin adenosyltransferase: CXB49_06925; cob(I)alamin adenosyltransferase: cobO.
  1-(5'-Phosphoribosyl)-5-amino-4-imidazolecarboxamide <=> 5-Amino-4-imidazolecarboxyamide. 1-(5'-Phosphoribosyl)-5-amino-4-imidazolecarboxamide + Diphosphate <=> 5-Amino-4-imidazolecarboxyamide + 5-Phospho-alpha-D-ribose 1-diphosphate (R04378, EC 2.4.2.7). Catalysed by adenine phosphoribosyltransferase: CXB49_02420.
  Hypoxanthine <=> Deoxyinosine. Deoxyinosine + Orthophosphate <=> Hypoxanthine + 2-Deoxy-D-ribose 1-phosphate (R02748, EC 2.4.2.1). Catalysed by purine-nucleoside phosphorylase: deoD.
  IMP <=> Hypoxanthine. IMP + Diphosphate <=> Hypoxanthine + 5-Phospho-alpha-D-ribose 1-diphosphate (R01132, EC 2.4.2.8). Catalysed by hypoxanthine phosphoribosyltransferase: CXB49_01845.
  IMP <=> GMP. IMP + Ammonia + NADP+ <=> GMP + NADPH + H+ (R01134, EC 1.7.1.7). Catalysed by GMP reductase: CXB49_06885.
  Dimethylallyl diphosphate <=> tRNA containing 6-isopentenyladenosine. Dimethylallyl diphosphate + tRNA adenine <=> Diphosphate + tRNA containing 6-isopentenyladenosine (R01122, EC 2.5.1.75). Catalysed by tRNA dimethylallyltransferase: CXB49_04660.
  3-Methyl-2-oxobutanoic acid <=> L-Valine. L-Valine + Pyruvate <=> 3-Methyl-2-oxobutanoic acid + L-Alanine (R01215, EC 2.6.1.66). Catalysed by alanine-synthesizing transaminase: CXB49_17280.
  2-Oxobutanoate <=> Propanoyl-CoA. 2-Oxobutanoate + CoA <=> Propanoyl-CoA + Formate (R06987, EC 2.3.1.54). Catalysed by formate C-acetyltransferase: pflB.
  D-Fructose 1-phosphate <=> Glycerone phosphate. D-Fructose 1-phosphate <=> Glycerone phosphate + D-Glyceraldehyde (R02568, EC 4.1.2.13). Catalysed by fructose-bisphosphate aldolase, class II: CXB49_20675.
  D-Fructose 1-phosphate <=> D-Fructose 1,6-bisphosphate. ATP + D-Fructose 1-phosphate <=> ADP + D-Fructose 1,6-bisphosphate (R13203, EC 2.7.1.56). Catalysed by 1-phosphofructokinase: pfkB (CXB49_06255).
  D-Mannose <=> D-Mannose 6-phosphate. Protein N(pi)-phospho-L-histidine + D-Mannose <=> Protein histidine + D-Mannose 6-phosphate (R02630, EC 2.7.1.191). Catalysed by mannose PTS system EIIA component: CXB49_00925.
  D-Fructose <=> D-Fructose 1-phosphate. Protein N(pi)-phospho-L-histidine + D-Fructose <=> Protein histidine + D-Fructose 1-phosphate (R03232, EC 2.7.1.202). Catalysed by fructose PTS system EIIB component: CXB49_16260; fructose PTS system EIIBC or EIIC component: CXB49_06250.
  beta-D-Glucose <=> beta-D-Glucose 6-phosphate. ATP + beta-D-Glucose <=> ADP + beta-D-Glucose 6-phosphate (R01600, EC 2.7.1.2). Catalysed by glucokinase: CXB49_20300.
  alpha-D-Glucose <=> Dextrin. Dextrin + H2O <=> D-Glucose + Dextrin (R01791, EC 3.2.1.3). Catalysed by glucoamylase: CXB49_04095.
  alpha-D-Glucose 6-phosphate <=> alpha-D-Glucose. Protein N(pi)-phospho-L-histidine + D-Glucose <=> Protein histidine + alpha-D-Glucose 6-phosphate (R02738, EC 2.7.1.199). Catalysed by glucose PTS system EIICB or EIICBA component: CXB49_17370.
  CTP <=> CMP. CTP + H2O <=> CMP + Diphosphate (R00515, EC 3.6.1.-). Catalysed by nucleoside triphosphate pyrophosphatase: CXB49_20850.
  CMP <=> Cytidine. CMP + H2O <=> Cytidine + Orthophosphate (R00511, EC 3.1.3.5). Catalysed by 5'-nucleotidase: CXB49_06065; 5'-nucleotidase: CXB49_05245; 5'/3'-nucleotidase: CXB49_03015; 5'-nucleotidase / UDP-sugar diphosphatase: ushA.
  Cytidine <=> Uridine. Cytidine + H2O <=> Uridine + Ammonia (R01878, EC 3.5.4.5). Catalysed by cytidine deaminase: CXB49_09025.
  CMP <=> Cytidine. ATP + Cytidine <=> ADP + CMP (R00513, EC 2.7.1.48). Catalysed by uridine kinase: CXB49_16755.
  CMP <=> Cytidine. UTP + Cytidine <=> UDP + CMP (R00516). Catalysed by uridine kinase: CXB49_16755.
  CMP <=> Cytidine. GTP + Cytidine <=> GDP + CMP (R00517, EC 2.7.1.48). Catalysed by uridine kinase: CXB49_16755.
  CMP <=> Cytidine. dATP + Cytidine <=> dADP + CMP (R01548). Catalysed by uridine kinase: CXB49_16755.
  CMP <=> Cytidine. dGTP + Cytidine <=> dGDP + CMP (R02091). Catalysed by uridine kinase: CXB49_16755.
  CMP <=> Cytidine. dCTP + Cytidine <=> dCDP + CMP (R02371). Catalysed by uridine kinase: CXB49_16755.
  CMP <=> Cytidine. dUTP + Cytidine <=> dUDP + CMP (R02372). Catalysed by uridine kinase: CXB49_16755.
  CDP <=> CMP. ATP + CMP <=> ADP + CDP (R00512, EC 2.7.4.25). Catalysed by CMP/dCMP kinase: CXB49_06285.
  dCTP <=> dUTP. dCTP + H2O <=> dUTP + Ammonia (R02325, EC 3.5.4.13). Catalysed by dCTP deaminase: CXB49_03590.
  dUDP <=> dUMP. ATP + dUMP <=> ADP + dUDP (R02098, EC 2.7.4.9). Catalysed by dTMP kinase: CXB49_02795.
  dUTP <=> UTP. UTP + Formate <=> dUTP + CO2 + H2O (R11635, EC 1.1.98.6). Catalysed by ribonucleoside-triphosphate reductase (formate): CXB49_08885.
  CTP <=> dCTP. CTP + Formate <=> dCTP + CO2 + H2O (R11636, EC 1.1.98.6). Catalysed by ribonucleoside-triphosphate reductase (formate): CXB49_08885.
  (S)-5-Amino-3-oxohexanoic acid <=> L-3-Aminobutyryl-CoA. (S)-5-Amino-3-oxohexanoic acid + Acetyl-CoA <=> L-3-Aminobutyryl-CoA + Acetoacetate (R10564, EC 2.3.1.247). Catalysed by 3-keto-5-aminohexanoate cleavage enzyme: CXB49_05295.
  D-Serine <=> Pyruvate. D-Serine <=> Pyruvate + Ammonia (R00221, EC 4.3.1.18). Catalysed by D-serine dehydratase: dsdA (CXB49_11600).
  L-Serine <=> Dehydroalanine. L-Serine <=> Dehydroalanine + H2O (R00590, EC 4.3.1.17). Catalysed by L-serine dehydratase: CXB49_07165, CXB49_15395.
  L-Serine <=> L-Cysteine. L-Serine + Hydrogen sulfide <=> L-Cysteine + H2O (R00891, EC 4.2.1.22). Catalysed by cystathionine beta-synthase: CXB49_04635.
  L-Serine <=> 5,10-Methylenetetrahydromethanopterin. L-Serine + 5,6,7,8-Tetrahydromethanopterin <=> 5,10-Methylenetetrahydromethanopterin + Glycine + H2O (R09099, EC 2.1.2.1). Catalysed by glycine hydroxymethyltransferase: glyA.
  D-Glycerate <=> 2-Hydroxy-3-oxopropanoate. D-Glycerate + NAD+ <=> 2-Hydroxy-3-oxopropanoate + NADH + H+ (R01745, EC 1.1.1.60). Catalysed by 2-hydroxy-3-oxopropionate reductase: CXB49_02005.
  D-Glycerate <=> 2-Hydroxy-3-oxopropanoate. D-Glycerate + NADP+ <=> 2-Hydroxy-3-oxopropanoate + NADPH + H+ (R01747, EC 1.1.1.60). Catalysed by 2-hydroxy-3-oxopropionate reductase: CXB49_02005.
  Chitin <=> N-Acetyl-D-glucosamine. Chitin + H2O <=> N-Acetyl-D-glucosamine + Chitin (R01206, EC 3.2.1.14). Catalysed by chitinase: CXB49_04975, CXB49_06820, CXB49_15255, CXB49_15260, CXB49_19145.
  N-Acetyl-D-glucosamine <=> N-Acetyl-alpha-D-glucosamine 1-phosphate. N-Acetyl-D-glucosamine + ATP <=> N-Acetyl-alpha-D-glucosamine 1-phosphate + ADP (R08968, EC 2.7.1.162, 2.7.1.-). Catalysed by N-acetylmuramate 1-kinase: CXB49_19100.
  Chitosan <=> D-Glucosaminide. Chitosan + H2O <=> D-Glucosaminide + Chitosan (R02833, EC 3.2.1.132). Catalysed by chitosanase: CXB49_01655.
  Chitin <=> Chitobiose. Chitin + H2O <=> Chitobiose + Chitin (R02334, EC 3.2.1.14). Catalysed by chitinase: CXB49_04975, CXB49_06820, CXB49_15255, CXB49_15260, CXB49_19145.
  Chitobiose <=> N-Acetyl-D-glucosamine. Chitobiose + H2O <=> 2 N-Acetyl-D-glucosamine (R00022, EC 3.2.1.52). Catalysed by beta-N-acetylhexosaminidase: CXB49_12205; hexosaminidase: CXB49_15080.
  Uroporphyrinogen I <=> Coproporphyrinogen I. Uroporphyrinogen I <=> Coproporphyrinogen I + 4 CO2 (R04972, EC 4.1.1.37). Catalysed by uroporphyrinogen decarboxylase: CXB49_16550.
  Protoporphyrin <=> Magnesium protoporphyrin. ATP + Protoporphyrin + Magnesium cation + H2O <=> ADP + Orthophosphate + Magnesium protoporphyrin + 2 H+ (R03877, EC 6.6.1.1). Catalysed by magnesium chelatase subunit D: CXB49_14665.
  Heme <=> Heme O. Heme + H2O + trans,trans-Farnesyl diphosphate <=> Heme O + Diphosphate (R07411, EC 2.5.1.141). Catalysed by heme o synthase: CXB49_17785, CXB49_22770.
  Hydroxyproline <=> L-1-Pyrroline-3-hydroxy-5-carboxylate. Hydroxyproline + NAD+ <=> L-1-Pyrroline-3-hydroxy-5-carboxylate + NADH + H+ (R03291, EC 1.5.1.2). Catalysed by pyrroline-5-carboxylate reductase: CXB49_20615.
  Hydroxyproline <=> L-1-Pyrroline-3-hydroxy-5-carboxylate. Hydroxyproline + NADP+ <=> L-1-Pyrroline-3-hydroxy-5-carboxylate + NADPH + H+ (R03293, EC 1.5.1.2). Catalysed by pyrroline-5-carboxylate reductase: CXB49_20615.
  alpha-D-Ribose 1-phosphate <=> D-Ribose 5-phosphate (R01057, EC 5.4.2.2, 5.4.2.7). Catalysed by phosphopentomutase: CXB49_02920; phosphomannomutase / phosphoglucomutase: CXB49_11800.
  UMP <=> UTP. UTP + H2O <=> UMP + Diphosphate (R00662, EC 3.6.1.-). Catalysed by nucleoside triphosphate pyrophosphatase: CXB49_20850; UTP pyrophosphatase: CXB49_21635.
  UMP <=> Uridine. UMP + H2O <=> Uridine + Orthophosphate (R00963, EC 3.1.3.5). Catalysed by 5'-nucleotidase: CXB49_06065; 5'-nucleotidase: CXB49_05245; 5'/3'-nucleotidase: CXB49_03015; 5'-nucleotidase / UDP-sugar diphosphatase: ushA.
  UMP <=> Uracil. UMP + Diphosphate <=> Uracil + 5-Phospho-alpha-D-ribose 1-diphosphate (R00966, EC 2.4.2.9). Catalysed by uracil phosphoribosyltransferase: CXB49_03275.
  UMP <=> Uridine. UTP + Uridine <=> UDP + UMP (R00967). Catalysed by uridine kinase: CXB49_16755.
  UMP <=> Uridine. GTP + Uridine <=> GDP + UMP (R00968, EC 2.7.1.48). Catalysed by uridine kinase: CXB49_16755.
  UMP <=> Uridine. ITP + Uridine <=> IDP + UMP (R00970). Catalysed by uridine kinase: CXB49_16755.
  UMP <=> Uridine. dGTP + Uridine <=> dGDP + UMP (R01880). Catalysed by uridine kinase: CXB49_16755.
  UMP <=> Uridine. dTTP + Uridine <=> dTDP + UMP (R02097). Catalysed by uridine kinase: CXB49_16755.
  UMP <=> Uridine. dCTP + Uridine <=> dCDP + UMP (R02327). Catalysed by uridine kinase: CXB49_16755.
  UMP <=> Uridine. dUTP + Uridine <=> dUDP + UMP (R02332). Catalysed by uridine kinase: CXB49_16755.
  Thiamin diphosphate <=> Thiamin monophosphate. Thiamin diphosphate + H2O <=> Thiamin monophosphate + Orthophosphate (R00615, EC 3.6.1.-). Catalysed by ribosome biogenesis GTPase / thiamine phosphate phosphatase: rsgA.
  Thiamin diphosphate <=> Thiamin triphosphate. Thiamin diphosphate + ADP <=> Thiamin triphosphate + AMP (R11319, EC 2.7.4.3). Catalysed by adenylate kinase: CXB49_04860.
  1-Phosphatidyl-D-myo-inositol <=> Inositol 1-phosphate. 1-Phosphatidyl-D-myo-inositol + H2O <=> Inositol 1-phosphate + 1,2-Diacyl-sn-glycerol (R03332, EC 3.1.4.3). Catalysed by phospholipase C: CXB49_01450.
  Inositol 1-phosphate <=> myo-Inositol. Inositol 1-phosphate + H2O <=> myo-Inositol + Orthophosphate (R01185, EC 3.1.3.25). Catalysed by myo-inositol-1(or 4)-monophosphatase: CXB49_03185, CXB49_21570.
  Menaquinone <=> Menaquinol. Menaquinone + H+ + NADH <=> Menaquinol + NAD+ (R02964, EC 1.6.5.2). Catalysed by NAD(P)H dehydrogenase (quinone): CXB49_21685; NAD(P)H dehydrogenase (quinone): CXB49_00900, CXB49_07790.
  2-Polyprenyl-6-methoxyphenol <=> 2-Polyprenyl-6-methoxy-1,4-benzoquinone. 2-Polyprenyl-6-methoxyphenol + Oxygen <=> 2-Polyprenyl-6-methoxy-1,4-benzoquinone + H2O (R08773, EC 1.14.13.-). Catalysed by 2-octaprenyl-6-methoxyphenol hydroxylase: CXB49_05875.
  2-Polyprenyl-6-methoxy-1,4-benzoquinone <=> 2-Polyprenyl-3-methyl-6-methoxy-1,4-benzoquinone. 2-Polyprenyl-6-methoxy-1,4-benzoquinone + S-Adenosyl-L-methionine <=> 2-Polyprenyl-3-methyl-6-methoxy-1,4-benzoquinone + S-Adenosyl-L-homocysteine (R08774). Catalysed by demethylmenaquinone methyltransferase / 2-methoxy-6-polyprenyl-1,4-benzoquinol methylase: CXB49_17310.
  2-Polyprenyl-3-methyl-6-methoxy-1,4-benzoquinone <=> 2-Polyprenyl-3-methyl-5-hydroxy-6-methoxy-1,4-benzoquinone. 2-Polyprenyl-3-methyl-6-methoxy-1,4-benzoquinone + Reduced acceptor + Oxygen <=> 2-Polyprenyl-3-methyl-5-hydroxy-6-methoxy-1,4-benzoquinone + Acceptor + H2O (R08775, EC 1.14.13.-). Catalysed by 3-demethoxyubiquinol 3-hydroxylase: ubiF; 3-demethoxyubiquinol 3-hydroxylase: CXB49_04750.
  Links Ubiquinol and Ubiquinone. 2 Ubiquinol + Oxygen + 4 H+ <=> 2 Ubiquinone + 2 H2O + 4 H+ (R11325, EC 7.1.1.7). Catalysed by cytochrome bd ubiquinol oxidase subunit I: CXB49_03105; cytochrome bd ubiquinol oxidase subunit II: CXB49_03110.
  Links Ubiquinol and Ubiquinone. 2 Ubiquinol + Oxygen + 8 H+ <=> 2 Ubiquinone + 2 H2O + 8 H+ (R11335, EC 7.1.1.3). Catalysed by cytochrome o ubiquinol oxidase subunit II: cyoA (CXB49_17805); cytochrome o ubiquinol oxidase subunit I: cyoB (CXB49_17800).
  meso-2,6-Diaminoheptanedioate <=> UDP-N-acetylmuramoyl-L-alanyl-gamma-D-glutamyl-meso-2,6-diaminopimelate. ATP + UDP-N-acetylmuramoyl-L-alanyl-D-glutamate + meso-2,6-Diaminoheptanedioate <=> ADP + Orthophosphate + UDP-N-acetylmuramoyl-L-alanyl-gamma-D-glutamyl-meso-2,6-diaminopimelate (R02788, EC 6.3.2.13). Catalysed by UDP-N-acetylmuramoyl-L-alanyl-D-glutamate--2,6-diaminopimelate ligase: CXB49_19690.
  UDP-N-acetylmuramoyl-L-alanyl-gamma-D-glutamyl-meso-2,6-diaminopimelate <=> UDP-N-acetylmuramoyl-L-alanyl-D-glutamyl-6-carboxy-L-lysyl-D-alanyl-D-alanine. ATP + UDP-N-acetylmuramoyl-L-alanyl-gamma-D-glutamyl-meso-2,6-diaminopimelate + D-Alanyl-D-alanine <=> ADP + Orthophosphate + UDP-N-acetylmuramoyl-L-alanyl-D-glutamyl-6-carboxy-L-lysyl-D-alanyl-D-alanine (R04617, EC 6.3.2.10). Catalysed by UDP-N-acetylmuramoyl-tripeptide--D-alanyl-D-alanine ligase: CXB49_19685.
  UDP-N-acetylmuramoyl-L-alanyl-D-glutamyl-6-carboxy-L-lysyl-D-alanyl-D-alanine <=> Undecaprenyl-diphospho-N-acetylmuramoyl-L-alanyl-D-glutamyl-meso-2,6-diaminopimeloyl-D-alanyl-D-alanine. UDP-N-acetylmuramoyl-L-alanyl-D-glutamyl-6-carboxy-L-lysyl-D-alanyl-D-alanine + di-trans,poly-cis-Undecaprenyl phosphate <=> UMP + Undecaprenyl-diphospho-N-acetylmuramoyl-L-alanyl-D-glutamyl-meso-2,6-diaminopimeloyl-D-alanyl-D-alanine (R05630, EC 2.7.8.13). Catalysed by phospho-N-acetylmuramoyl-pentapeptide-transferase: CXB49_19680.
  Undecaprenyl-diphospho-N-acetylmuramoyl-L-alanyl-D-glutamyl-meso-2,6-diaminopimeloyl-D-alanyl-D-alanine <=> Undecaprenyl-diphospho-N-acetylmuramoyl-(N-acetylglucosamine)-L-alanyl-D-glutamyl-meso-2,6-diaminopimeloyl-D-alanyl-D-alanine. Undecaprenyl-diphospho-N-acetylmuramoyl-L-alanyl-D-glutamyl-meso-2,6-diaminopimeloyl-D-alanyl-D-alanine + UDP-N-acetyl-alpha-D-glucosamine <=> Undecaprenyl-diphospho-N-acetylmuramoyl-(N-acetylglucosamine)-L-alanyl-D-glutamyl-meso-2,6-diaminopimeloyl-D-alanyl-D-alanine + UDP (R05032, EC 2.4.1.227). Catalysed by UDP-N-acetylglucosamine--N-acetylmuramyl-(pentapeptide) pyrophosphoryl-undecaprenol N-acetylglucosamine transferase: murG (CXB49_19665).
  UDP-glucose <=> Cellulose. UDP-glucose + Cellulose <=> UDP + Cellulose (R02889, EC 2.4.1.12). Catalysed by cellulose synthase (UDP-forming): bcsA (CXB49_08350).
  O-Succinyl-L-homoserine <=> 2-Oxobutanoate. O-Succinyl-L-homoserine + H2O <=> 2-Oxobutanoate + Succinate + Ammonia (R00999, EC 2.5.1.48). Catalysed by cystathionine gamma-synthase: CXB49_18125.
  O-Succinyl-L-homoserine <=> L-Homocysteine. O-Succinyl-L-homoserine + Hydrogen sulfide <=> L-Homocysteine + Succinate (R01288, EC 2.5.1.48, 2.5.1.-). Catalysed by cystathionine gamma-synthase: CXB49_18125; O-succinylhomoserine sulfhydrylase: CXB49_08115.
  L-Tryptophan <=> (Indol-3-yl)acetamide. L-Tryptophan + Oxygen <=> (Indol-3-yl)acetamide + CO2 + H2O (R00679, EC 1.13.12.3). Catalysed by tryptophan 2-monooxygenase: CXB49_19800.
  (Indol-3-yl)acetamide <=> Indole-3-acetate. (Indol-3-yl)acetamide + H2O <=> Indole-3-acetate + Ammonia (R03096, EC 3.5.1.4). Catalysed by amidase: CXB49_01515, CXB49_04030.
  3-Oxoadipyl-CoA <=> 3-Oxoadipate. Succinyl-CoA + 3-Oxoadipate <=> Succinate + 3-Oxoadipyl-CoA (R02990, EC 2.8.3.6). Catalysed by 3-oxoadipate CoA-transferase, alpha subunit: CXB49_05345; 3-oxoadipate CoA-transferase, beta subunit: CXB49_05350.
  3-Oxoadipate <=> 2-Maleylacetate. 3-Oxoadipate + NAD+ <=> 2-Maleylacetate + NADH + H+ (R02988, EC 1.3.1.32). Catalysed by maleylacetate reductase: CXB49_05330.
  3-Oxoadipate <=> 2-Maleylacetate. 3-Oxoadipate + NADP+ <=> 2-Maleylacetate + NADPH + H+ (R02989, EC 1.3.1.32). Catalysed by maleylacetate reductase: CXB49_05330.
  3-Hydroxyanthranilate <=> Cinnavalininate. 2 3-Hydroxyanthranilate + 4 Oxygen <=> Cinnavalininate + 2 Superoxide + 2 Hydrogen peroxide + 2 H+ (R02670, EC 1.11.1.21). Catalysed by catalase-peroxidase: katG.
  Nicotinate D-ribonucleotide <=> Nicotinate. Nicotinate D-ribonucleotide + Diphosphate + ADP + Orthophosphate <=> Nicotinate + 5-Phospho-alpha-D-ribose 1-diphosphate + ATP + H2O + H+ (R01724, EC 6.3.4.21). Catalysed by nicotinate phosphoribosyltransferase: pncB (CXB49_04465).
  Nicotinate <=> Nicotinamide. Nicotinamide + H2O <=> Nicotinate + Ammonia (R01268, EC 3.5.1.19). Catalysed by nicotinamidase/pyrazinamidase: CXB49_15975.
  Nicotinate D-ribonucleotide <=> Deamino-NAD+. Deamino-NAD+ + H2O <=> AMP + Nicotinate D-ribonucleotide (R03004, EC 3.6.1.22). Catalysed by NAD+ diphosphatase: CXB49_06980.
  Nicotinate D-ribonucleotide <=> Nicotinate D-ribonucleoside. Nicotinate D-ribonucleotide + H2O <=> Nicotinate D-ribonucleoside + Orthophosphate (R03346, EC 3.1.3.5). Catalysed by 5'-nucleotidase: CXB49_06065; 5'-nucleotidase: CXB49_05245; 5'/3'-nucleotidase: CXB49_03015; 5'-nucleotidase / UDP-sugar diphosphatase: ushA.
  Nicotinate D-ribonucleoside <=> Nicotinate. Nicotinate D-ribonucleoside + Orthophosphate <=> Nicotinate + alpha-D-Ribose 1-phosphate + H+ (R02295, EC 2.4.2.1). Catalysed by purine-nucleoside phosphorylase: deoD.
  NAD+ <=> NADP+. ATP + NAD+ <=> ADP + NADP+ (R00104, EC 2.7.1.23). Catalysed by NAD+ kinase: CXB49_10405.
  NAD+ <=> Nicotinamide. NAD+ + Histone N6-acetyl-L-lysine + H2O <=> Nicotinamide + Histone-L-lysine + O-Acetyl-ADP-ribose + H+ (R10633, EC 2.3.1.286). Catalysed by NAD-dependent protein deacetylase/lipoamidase: CXB49_21240.
  NAD+ <=> Nicotinamide. NAD+ + Protein N6-acetyl-L-lysine + H2O <=> Nicotinamide + Protein lysine + O-Acetyl-ADP-ribose + H+ (R10634, EC 2.3.1.286). Catalysed by NAD-dependent protein deacetylase/lipoamidase: CXB49_21240.
  NAD+ <=> NADP+. NADPH + NAD+ + H+ <=> NADP+ + NADH + H+ (R13176, EC 7.1.1.1). Catalysed by proton-translocating NAD(P)+ transhydrogenase subunit alpha: CXB49_20215, CXB49_20220; proton-translocating NAD(P)+ transhydrogenase subunit beta: CXB49_20210.
  dGDP <=> dGTP. dGTP + Pyruvate <=> dGDP + Phosphoenolpyruvate (R01858, EC 2.7.1.40). Catalysed by pyruvate kinase: pyk.
  dGDP <=> dGMP. ATP + dGMP <=> ADP + dGDP (R02090, EC 2.7.4.8). Catalysed by guanylate kinase: CXB49_02430.
  dCDP <=> dCMP. ATP + dCMP <=> ADP + dCDP (R01665, EC 2.7.4.25). Catalysed by CMP/dCMP kinase: CXB49_06285.
  L-Alanine <=> Pyruvate. L-Alanine + NAD+ + H2O <=> Pyruvate + Ammonia + NADH + H+ (R00396, EC 1.4.1.1). Catalysed by alanine dehydrogenase: ald (CXB49_08655).
  L-Alanine <=> D-Alanine (R00401, EC 5.1.1.1). Catalysed by alanine racemase: alr (CXB49_02315), alr (CXB49_12820).
  L-Citrulline <=> L-Arginine. L-Arginine + H2O <=> L-Citrulline + Ammonia (R00552, EC 3.5.3.6). Catalysed by arginine deiminase: CXB49_02375.
  4-Guanidinobutanamide <=> 4-Guanidinobutanoate. 4-Guanidinobutanamide + H2O <=> 4-Guanidinobutanoate + Ammonia (R03180, EC 3.5.1.4). Catalysed by amidase: CXB49_01515, CXB49_04030.
  Indole <=> L-Tryptophan. L-Serine + Indole <=> L-Tryptophan + H2O (R00674, EC 4.2.1.20). Catalysed by tryptophan synthase alpha chain: CXB49_07905; tryptophan synthase beta chain: trpB.
  Pyridoxal phosphate <=> Pyridoxamine phosphate. Pyridoxamine phosphate + H2O + Oxygen <=> Pyridoxal phosphate + Ammonia + Hydrogen peroxide (R00277, EC 1.4.3.5). Catalysed by pyridoxamine 5'-phosphate oxidase: pdxH.
  D-Gluconic acid <=> 6-Phospho-D-gluconate. ATP + D-Gluconic acid <=> ADP + 6-Phospho-D-gluconate (R01737, EC 2.7.1.12). Catalysed by gluconokinase: CXB49_06750.
  O-Phospho-L-serine <=> L-Cysteine. O-Phospho-L-serine + Hydrogen sulfide <=> L-Cysteine + Orthophosphate (R07274, EC 2.5.1.47). Catalysed by cysteine synthase: cysK.
  Thymine <=> Thymidine. Thymidine + Orthophosphate <=> Thymine + 2-Deoxy-D-ribose 1-phosphate (R01570, EC 2.4.2.4). Catalysed by thymidine phosphorylase: deoA (CXB49_02915).
  Thymidine <=> dTMP. ATP + Thymidine <=> ADP + dTMP (R01567, EC 2.7.1.21). Catalysed by thymidine kinase: CXB49_10305.
  dTTP <=> dTMP. dTTP + H2O <=> dTMP + Diphosphate (R11323, EC 3.6.1.-). Catalysed by nucleoside triphosphate pyrophosphatase: CXB49_20850.
  Thymidine <=> dTMP. dTMP + H2O <=> Thymidine + Orthophosphate (R01569, EC 3.1.3.5, 3.1.3.89). Catalysed by 5'-nucleotidase: CXB49_06065; 5'-nucleotidase: CXB49_05245; 5'/3'-nucleotidase: CXB49_03015; 5'-nucleotidase: CXB49_10445, CXB49_22595; 5'-nucleotidase / UDP-sugar diphosphatase: ushA.
  7,8-Diaminononanoate <=> 8-Amino-7-(carboxyamino)nonanoate. 7,8-Diaminononanoate + CO2 <=> 8-Amino-7-(carboxyamino)nonanoate (R12933, EC 6.3.3.3). Catalysed by dethiobiotin synthetase: bioD.
  3-Hydroxypimeloyl-CoA <=> 3-Oxopimeloyl-CoA. 3-Hydroxypimeloyl-CoA + NAD+ <=> 3-Oxopimeloyl-CoA + NADH + H+ (R05305, EC 1.1.1.35). Catalysed by 3-hydroxyacyl-CoA dehydrogenase: CXB49_08140.
  3-Oxopimeloyl-CoA <=> Glutaryl-CoA. 3-Oxopimeloyl-CoA + CoA <=> Glutaryl-CoA + Acetyl-CoA (R05586, EC 2.3.1.16). Catalysed by acetyl-CoA acyltransferase: CXB49_08145.
  Biotin <=> Biotinyl-5'-AMP. ATP + Biotin <=> Diphosphate + Biotinyl-5'-AMP (R01074, EC 6.3.4.15). Catalysed by BirA family transcriptional regulator, biotin operon repressor / biotin---[acetyl-CoA-carboxylase] ligase: CXB49_22225.
  Biotinyl-5'-AMP <=> Holo-[carboxylase]. Biotinyl-5'-AMP + Apo-[carboxylase] <=> AMP + Holo-[carboxylase] (R05145, EC 6.3.4.15). Catalysed by BirA family transcriptional regulator, biotin operon repressor / biotin---[acetyl-CoA-carboxylase] ligase: CXB49_22225.
  HCO3- <=> CO2. HCO3- + H+ <=> CO2 + H2O (R10092, EC 4.2.1.1). Catalysed by carbonic anhydrase: CXB49_01080, CXB49_16480, CXB49_22365.
  Starch <=> alpha-D-Glucose. Starch + H2O <=> D-Glucose + Starch (R01790, EC 3.2.1.3). Catalysed by glucoamylase: CXB49_04095.
  S-Adenosyl-L-homocysteine <=> S-Inosyl-L-homocysteine. S-Adenosyl-L-homocysteine + H2O <=> S-Inosyl-L-homocysteine + Ammonia (R00193, EC 3.5.4.28). Catalysed by 5-methylthioadenosine/S-adenosylhomocysteine deaminase: CXB49_17040.
  7,8-Dihydrobiopterin <=> Biopterin. 7,8-Dihydrobiopterin + NADP+ <=> Biopterin + NADPH + H+ (R12644, EC 1.5.1.33). Catalysed by pteridine reductase: CXB49_18600.
  Tetrahydrobiopterin <=> Biopterin. Tetrahydrobiopterin + 2 NADP+ <=> Biopterin + 2 NADPH + 2 H+ (R01812, EC 1.5.1.33). Catalysed by pteridine reductase: CXB49_18600.
  Tetrahydrobiopterin <=> 4a-Hydroxytetrahydrobiopterin. L-Phenylalanine + Tetrahydrobiopterin + Oxygen <=> L-Tyrosine + 4a-Hydroxytetrahydrobiopterin (R07211, EC 1.14.16.1). Catalysed by phenylalanine-4-hydroxylase: CXB49_05620.
  4a-Hydroxytetrahydrobiopterin <=> Dihydrobiopterin. 4a-Hydroxytetrahydrobiopterin <=> Dihydrobiopterin + H2O (R04734, EC 4.2.1.96). Catalysed by 4a-hydroxytetrahydrobiopterin dehydratase: CXB49_10175.
  Tetrahydrobiopterin <=> 7,8-Dihydrobiopterin. Tetrahydrobiopterin + NADP+ <=> 7,8-Dihydrobiopterin + NADPH + H+ (R11765, EC 1.5.1.33). Catalysed by pteridine reductase: CXB49_18600.
  N-Acylsphingosine <=> Sphingomyelin. Sphingomyelin + H2O <=> N-Acylsphingosine + Choline phosphate (R02541, EC 3.1.4.12). Catalysed by sphingomyelin phosphodiesterase: sph (CXB49_05150).
  Reduced FMN <=> FMN. Reduced FMN + NADP+ <=> FMN + NADPH + H+ (R05706, EC 1.5.1.39). Catalysed by FMN reductase [NAD(P)H]: CXB49_04045.
  Reduced FMN <=> Dimethylbenzimidazole. Reduced FMN + Oxygen <=> Dimethylbenzimidazole + D-Erythrose 4-phosphate + H2O (R09083, EC 1.13.11.79). Catalysed by 5,6-dimethylbenzimidazole synthase: bluB (CXB49_14740).
  Reduced FMN <=> Prenylated FMNH2. Dimethylallyl phosphate + Reduced FMN <=> Prenylated FMNH2 + Orthophosphate (R11225, EC 2.5.1.129). Catalysed by flavin prenyltransferase: CXB49_04890.
  S-(Hydroxymethyl)glutathione <=> S-Formylglutathione. S-(Hydroxymethyl)glutathione + NAD+ <=> S-Formylglutathione + NADH + H+ (R06983, EC 1.1.1.284). Catalysed by S-(hydroxymethyl)glutathione dehydrogenase / alcohol dehydrogenase: CXB49_00600.
  S-Formylglutathione <=> Formate. S-Formylglutathione + H2O <=> Formate + Glutathione (R00527, EC 3.1.2.12). Catalysed by S-formylglutathione hydrolase: fghA (CXB49_00595).
  Molybdoenzyme molybdenum cofactor <=> Guanylyl molybdenum cofactor. Molybdoenzyme molybdenum cofactor + GTP <=> Guanylyl molybdenum cofactor + Diphosphate (R11581, EC 2.7.7.77). Catalysed by molybdenum cofactor guanylyltransferase: mobA (CXB49_14285).
  Molybdoenzyme molybdenum cofactor <=> Cytidylyl molybdenum cofactor. Molybdoenzyme molybdenum cofactor + CTP <=> Cytidylyl molybdenum cofactor + Diphosphate (R11582, EC 2.7.7.76). Catalysed by molybdenum cofactor cytidylyltransferase: CXB49_14005.
  5-Oxoproline <=> L-Glutamate. ATP + 5-Oxoproline + 2 H2O <=> ADP + Orthophosphate + L-Glutamate (R00251, EC 3.5.2.9). Catalysed by 5-oxoprolinase (ATP-hydrolysing) subunit A: CXB49_05640; 5-oxoprolinase (ATP-hydrolysing) subunit B: CXB49_05650; 5-oxoprolinase (ATP-hydrolysing) subunit C: CXB49_05645.
  Propanoate <=> Propanoyl-CoA. ATP + Propanoate + CoA <=> AMP + Diphosphate + Propanoyl-CoA (R00925, EC 6.2.1.1). Catalysed by acetyl-CoA synthetase: acs.
  Propanoate <=> Propanoyl phosphate. ATP + Propanoate <=> ADP + Propanoyl phosphate (R01353, EC 2.7.2.1). Catalysed by acetate kinase: CXB49_02685, CXB49_14885.
  D-Tagatose 6-phosphate <=> D-Tagatose 1,6-bisphosphate. D-Tagatose 6-phosphate + ATP <=> D-Tagatose 1,6-bisphosphate + ADP (R03236, EC 2.7.1.11). Catalysed by ATP-dependent phosphofructokinase / diphosphate-dependent phosphofructokinase: CXB49_13690.
  myo-Inositol 4-phosphate <=> myo-Inositol. myo-Inositol 4-phosphate + H2O <=> myo-Inositol + Orthophosphate (R01186, EC 3.1.3.25). Catalysed by myo-inositol-1(or 4)-monophosphatase: CXB49_03185, CXB49_21570.
  Agmatine <=> N-Carbamoylputrescine. Agmatine + H2O <=> N-Carbamoylputrescine + Ammonia (R01416, EC 3.5.3.12). Catalysed by agmatine deiminase: aguA (CXB49_01525), CXB49_15200.
  Putrescine <=> 4-Aminobutyraldehyde. Putrescine + Pyruvate <=> 4-Aminobutyraldehyde + L-Alanine (R08714, EC 2.6.1.113). Catalysed by putrescine---pyruvate transaminase: CXB49_08670.
  Spermidine <=> 1,3-Diaminopropane + 4-Aminobutyraldehyde. Spermidine + Oxygen + H2O <=> 1,3-Diaminopropane + 4-Aminobutyraldehyde + Hydrogen peroxide (R01914, EC 1.5.99.6). Catalysed by spermidine dehydrogenase: CXB49_06230.
  Spermidine <=> 1,3-Diaminopropane + 4-Aminobutyraldehyde. Spermidine + Acceptor + H2O <=> 1,3-Diaminopropane + 4-Aminobutyraldehyde + Reduced acceptor (R01915, EC 1.5.99.6). Catalysed by spermidine dehydrogenase: CXB49_06230.
  3,4-Dihydroxymandelaldehyde <=> 3,4-Dihydroxyphenylethyleneglycol. 3,4-Dihydroxyphenylethyleneglycol + NAD+ <=> 3,4-Dihydroxymandelaldehyde + NADH + H+ (R04880, EC 1.1.1.1). Catalysed by S-(hydroxymethyl)glutathione dehydrogenase / alcohol dehydrogenase: CXB49_00600; acetaldehyde dehydrogenase / alcohol dehydrogenase: CXB49_16475; alcohol dehydrogenase: CXB49_08110.
  L-Glutamate 5-semialdehyde <=> L-Glutamate. L-Glutamate 5-semialdehyde + NAD+ + H2O <=> L-Glutamate + NADH + H+ (R00245, EC 1.2.1.88). Catalysed by RHH-type transcriptional regulator, proline utilization regulon repressor / proline dehydrogenase / delta 1-pyrroline-5-carboxylate dehydrogenase: putA.
  3'-Phosphoadenylyl sulfate <=> Adenylyl sulfate. 3'-Phosphoadenylyl sulfate + H2O <=> Adenylyl sulfate + Orthophosphate (R00508, EC 3.1.3.7). Catalysed by 3'(2'), 5'-bisphosphate nucleotidase: CXB49_14625.
  sn-Glycerol 3-phosphate <=> Glycerone phosphate. sn-Glycerol 3-phosphate + NAD+ <=> Glycerone phosphate + NADH + H+ (R00842, EC 1.1.1.94). Catalysed by glycerol-3-phosphate dehydrogenase (NAD(P)+): CXB49_16520.
  sn-Glycerol 3-phosphate <=> Glycerone phosphate. sn-Glycerol 3-phosphate + NADP+ <=> Glycerone phosphate + NADPH + H+ (R00844, EC 1.1.1.94). Catalysed by glycerol-3-phosphate dehydrogenase (NAD(P)+): CXB49_16520.

Name of this pathway: Metabolic pathways - Chromobacterium sp. ATCC 53434
KEGG pathway chro01100
